AGORA2 Staphylococcus aureus M1015, a genome-scale metabolic model of Staphylococcus aureus M1015: subsystems with one or two reactions

- 1-Hydroxy-2-naphthoate + 2 H+ + NADH + O2 => 1,2-Naphthalenediol + CO2 + H2O + NAD+ in the cytosol. Salicylate hydroxylase (EC 1.14.13.1), encoded by U55_RS15845.
- H+ + NADH + O2 + Salicylic acid, o-Hydroxybenzoic acid => Catechol + CO2 + H2O + NAD+ in the cytosol. salicylate,NADH:oxygen oxidoreductase (1-hydroxylating, decarboxylating) (EC 1.14.13.1), encoded by U55_RS15845.
Subsystem: Polycyclic aromatic hydrocarbon degradation

- 2-Hydroxymuconate <=> 4-Oxalocrotonate in the cytosol. 4-oxalocrotonate tautomerase (EC 5.3.2.6), encoded by U55_RS11165.
Subsystem: Benzoate degradation

- H2O + O-Phospho-4-hydroxy-L-threonine => 4-Hydroxy-L-threonine + phosphate in the cytosol. 4-Hydroxy-L-threonine synthase (EC 4.2.3.1), encoded by U55_RS11000.
- Glyceraldehyde 3-phosphate + L-glutamine + D-ribulose 5-phosphate(2-) => L-glutamate + 3 H2O + H+ + phosphate + Pyridoxal 5-phosphate in the cytosol. Pyridoxine biosynthesis glutamine amidotransferase (EC 2.4.2.-), encoded by U55_RS07110 or U55_RS07105.
Subsystem: Vitamin B6 metabolism

- 4-nitrophenyl phosphate(2-) + H2O => H+ + phosphate + 4-Hydroxynitrobenzene, p-Nitrophenol in the cytosol. 4-Nitrophenyl phosphate phosphohydrolase (EC 3.1.3.1, 3.1.3.2, 3.1.3.41), encoded by U55_RS17420.
- Benzamide + H2O => benzoate + Ammonium in the cytosol. Acylamide aminohydrolase (EC 3.5.1.4), encoded by U55_RS14500.
Subsystem: Aminobenzoate degradation

- formaldehyde + D-ribulose 5-phosphate(2-) <=> D-arabino-6-Phospho-hex-3-ulose in the cytosol. D-arabino-3-Hexulose 6-phosphate formaldehyde-lyase (EC 4.1.2.43), encoded by U55_RS07360.
- D-arabino-6-Phospho-hex-3-ulose <=> D-Fructose 6-phosphate in the cytosol. 6-phospho-3-hexuloisomerase (EC 5.3.1.27), encoded by U55_RS07365.
Subsystem: Methane metabolism

- 4 H+ [cytosol] + 0.5 O2 [cytosol] + Ubiquinol-8 [cytosol] => H2O [cytosol] + 4 H+ [extracellular space] + Ubiquinone-8 [cytosol]. Cytochrome Cbb3 oxidase (Ubiquinol) (EC 1.10.3.10), encoded by 1158709.3.1092_10.peg or 1158709.3.1093_9.peg or 1158709.3.1094_11.peg or 1158709.3.1095_12.peg.
- H2O + Diphosphate => H+ + 2 phosphate in the cytosol. Inorganic Diphosphatase (EC 3.6.1.1), encoded by U55_RS14355.
Subsystem: Oxidative phosphorylation

- L-Glutamyl-tRNA(Glu) + H+ + NADPH => L-Glutamate 1-semialdehyde + NADP+ + tRNA (Glu) in the cytosol. glutamyl-tRNA reductase (EC 1.2.1.70), encoded by U55_RS12970.
- ATP + L-glutamate + tRNA (Glu) => AMP + L-Glutamyl-tRNA(Glu) + Diphosphate in the cytosol. Glutamyl-tRNA synthetase (EC 6.1.1.17), encoded by U55_RS07150.
Subsystem: tRNA Charging

- CO2 + H2O <=> H+ + Bicarbonate in the cytosol. Carboxylic Acid Dissociation (EC 4.2.1.1), no gene assigned.
Subsystem: Miscellaneous

- H2O + selenomethionine <=> 2-Oxobutanoate + Methaneselenol + Ammonium in the cytosol. Cystathionine Gamma-Lyase (EC 4.4.1.1), encoded by 1158709.3.523.peg.
Subsystem: Selenoamino acid metabolism

- H2O + Isochorismate => 2,3-Dihydro-2,3-dihydroxybenzoate + Pyruvate in the cytosol. isochorismatase (EC 3.3.2.1), encoded by U55_RS17510.
Subsystem: Biosynthesis of siderophore group nonribosomal peptides

- NADH + 2 Nitric oxide + 2 O2 => H+ + NAD+ + 2 Nitrate in the cytosol. nitric oxide dioxygenase (EC 1.14.12.17), encoded by 1158709.3.192_88.peg.
- NADPH + 2 Nitric oxide + 2 O2 => H+ + NADP+ + 2 Nitrate in the cytosol. nitric oxide dioxygenase (EC 1.14.12.17), encoded by 1158709.3.192_88.peg.
Subsystem: Nitrogen metabolism

- ATP + Lipoate <=> lipoyl-AMP(1-) + Diphosphate in the cytosol. RE1944 (EC 2.3.1.65), encoded by U55_RS09480 or U55_RS06215.
Subsystem: Lipoate metabolism

- 5 H+ + 3 NADPH + Sulfite => 3 H2O + Hydrogen sulfide + 3 NADP+ in the cytosol. sulfite reductase (NADPH2) (EC 1.8.1.2), encoded by 1158709.3.2628_15.peg.
- H+ + NADPH + Oxidized thioredoxin <=> NADP+ + Reduced thioredoxin in the cytosol. Thioredoxin reductase (EC 1.8.1.9), encoded by U55_RS08305 or U55_RS11730 or U55_RS16180.
Subsystem: Sulfur metabolism

- H2O + Peptide-L-methionine + Oxidized thioredoxin <=> Peptide-L-methionine (R)-S-oxide + Reduced thioredoxin in the cytosol. Peptide-methionine thioredoxin-disulfide S-oxidoreductase, encoded by U55_RS11465.
Subsystem: Others